Selenoamino acid metabolism in an organism or community that the file does not name
Subsystem of SRR9220394.asm1 (Gibbons-Lab/2021_microbiome_course_data), a genome-scale metabolic model of an organism or community that the file does not name. It holds 4 reactions and 3 genes.
The model file names no subsystems; reactions are grouped by the subsystem or pathway that their identifiers have in BiGG, VMH, KEGG or MetaCyc, so a group may be only a fragment of its pathway.

- ATP + H+ + Selenate -> Adenylylselenate + Diphosphate in the cytosol. Selenate adenylyltransferase (EC 2.7.7.4), encoded by k141_175_109.
- Adenylylselenate + ATP -> 3'-Phosphoadenylylselenate + ADP + H+ in the cytosol. Adenylyl-selenate kinase (EC 2.7.1.25), encoded by k141_175_109.
- O-Acetyl-L-serine + Selenide -> Acetate + Selenocysteine in the cytosol. O3-Acetyl-L-serine acetate-lyase (adding hydrogen sulfide), cytosol (EC 2.5.1.47), encoded by k141_788_17.
- NADPH + Selenocysteine -> L-Alanine + NADP+ + Selenide in the cytosol. Selenocysteine lyase (nadph), encoded by k141_158_64.